AGORA2 Bifidobacterium breve MCC 1604: genome-scale metabolic model of Bifidobacterium breve MCC 1604 (version 2.01)
AGORA2 reconstructs the metabolism of human-associated microbes: drafts from KBase/ModelSEED refined with the DEMETER pipeline (Heinken et al. 2023, PMID 36658342).

The model has 1038 reactions, 934 metabolites and 526 genes. Metabolites by compartment: cytosol 787, extracellular space 147.

Subsystems (reactions, genes):
- Exchange/demand reaction: 159, 108
- Transport, extracellular: 146, 79
- Glycerophospholipid metabolism: 111, 9
- Fatty acid synthesis: 63, 5
- Cell wall biosynthesis: 48, 16
- Nucleotide interconversion: 38, 22
- Glycolysis/gluconeogenesis: 23, 22
- Folate metabolism: 20, 10
- Valine, leucine, and isoleucine metabolism: 19, 10
- Starch and sucrose metabolism: 19, 8
- Ubiquinone and other terpenoid-quinone biosynthesis: 18, 0
- Methionine and cysteine metabolism: 18, 13
- Peptide metabolism: 18, 2
- NAD metabolism: 16, 12
- Pentose phosphate pathway: 16, 18
- Vitamin B12 metabolism: 15, 0
- Aminosugar metabolism: 15, 18
- Pyruvate metabolism: 14, 13
- Citric acid cycle: 13, 6
- Glycine, serine, alanine, and threonine metabolism: 13, 13
- Terpenoid backbone biosynthesis: 13, 7
- Arginine and proline metabolism: 12, 14
- Purine synthesis: 11, 10
- Plant polysaccharide degradation: 11, 2
- Thiamine metabolism: 10, 8
- Pyrimidine synthesis: 10, 18
- Histidine metabolism: 10, 10
- Phenylalanine metabolism: 10, 10
- Fructose and mannose metabolism: 10, 5
- Vitamin B6 metabolism: 8, 6
- Pyrimidine catabolism: 8, 3
- Lysine metabolism: 8, 5
- CoA synthesis: 7, 6
- Alanine and aspartate metabolism: 7, 11
- Tryptophan metabolism: 7, 6
- Heme synthesis: 7, 1
- Galactose metabolism: 7, 11
- Bile acid metabolism: 7, 0
- Urea cycle: 6, 3
- Vitamin B2 metabolism: 5, 6
- Glutamate metabolism: 5, 7
- Purine catabolism: 4, 7
- Propanoate metabolism: 4, 7
- Nucleotide salvage pathway: 4, 3
- Glutathione metabolism: 4, 2
- Beta-alanine metabolism: 3, 1
- Reactions with no subsystem: 3, 6
- Cholesterol metabolism: 3, 1
- Glyoxylate and dicarboxylate metabolism: 3, 4
- Tyrosine metabolism: 3, 9
- Inositol phosphate metabolism: 3, 1
- Unassigned: 3, 2
- Pentose and glucuronate interconversions: 2, 3
- Fatty acid oxidation: 2, 0
- Nucleotide sugar metabolism: 2, 2
- Lipopolysaccharide biosynthesis: 2, 3
- tRNA Charging: 2, 1
- Methane metabolism: 1, 1
- Butanoate metabolism: 1, 1
- Biotin metabolism: 1, 1
- Tetrahydrobiopterin metabolism: 1, 1
- Miscellaneous: 1, 1
- Oxidative phosphorylation: 1, 1
- Lipoate metabolism: 1, 1
- ROS detoxification: 1, 1
- Others: 1, 1
- Sulfur metabolism: 1, 1